Fatty acid metabolism - Ferrigenium straubiae
KEGG pathway fst01212
Organism: Ferrigenium straubiae (Prokaryotes > Bacteria > Betaproteobacteria > Ferrigenium)
Genes are placed on KEGG's reference pathway by orthology. The organism may not use every step.
Only part of this genome's gene assignments is listed here.
Class: Pathway map

Reactions
* Palmitoyl-CoA => trans-Hexadec-2-enoyl-CoA. Palmitoyl-CoA + FAD <=> trans-Hexadec-2-enoyl-CoA + FADH2 (R01279, EC 1.3.99.-). Catalysed by acyl-CoA dehydrogenase: ACRRNM_04830.
* Tetradecanoyl-CoA => trans-Tetradec-2-enoyl-CoA. Tetradecanoyl-CoA + FAD <=> trans-Tetradec-2-enoyl-CoA + FADH2 (R03990, EC 1.3.99.-). Catalysed by acyl-CoA dehydrogenase: ACRRNM_04830.
* Lauroyl-CoA => 2-trans-Dodecenoyl-CoA. Lauroyl-CoA + FAD <=> 2-trans-Dodecenoyl-CoA + FADH2 (R03857, EC 1.3.99.-). Catalysed by acyl-CoA dehydrogenase: ACRRNM_04830.
* Decanoyl-CoA => trans-Dec-2-enoyl-CoA. Decanoyl-CoA + FAD <=> trans-Dec-2-enoyl-CoA + FADH2 (R04754, EC 1.3.99.-). Catalysed by acyl-CoA dehydrogenase: ACRRNM_04830.
* Octanoyl-CoA => trans-Oct-2-enoyl-CoA. Octanoyl-CoA + FAD <=> trans-Oct-2-enoyl-CoA + FADH2 (R03777, EC 1.3.99.-). Catalysed by acyl-CoA dehydrogenase: ACRRNM_04830.
* Hexanoyl-CoA => trans-Hex-2-enoyl-CoA. Hexanoyl-CoA + FAD <=> trans-Hex-2-enoyl-CoA + FADH2 (R04751, EC 1.3.99.-). Catalysed by acyl-CoA dehydrogenase: ACRRNM_04830.
* Butanoyl-CoA <=> Crotonoyl-CoA. Butanoyl-CoA + FAD <=> FADH2 + Crotonoyl-CoA (R01175, EC 1.3.99.-). Catalysed by acyl-CoA dehydrogenase: ACRRNM_04830.
* Acetyl-CoA => Malonyl-CoA. ATP + Acetyl-CoA + HCO3- <=> ADP + Orthophosphate + Malonyl-CoA (R00742, EC 6.4.1.2). Catalysed by acetyl-CoA carboxylase, biotin carboxylase subunit: accC (ACRRNM_07040).
